# Cardiolipin Biosynthesis CL(12:0/14:0/20:1(13Z)/24:0) (SMP0005534, PW006332)

Organism: Saccharomyces cerevisiae
Category: Metabolite Pathway / Metabolic

## Summary
The biosynthesis of cardiolipin (CL) begins in the endoplasmic reticulum. Glycerone phosphate interacts with an NADPH resulting in the release of NADP and glycerol 3-phosphate. Glycerol 3-phosphate reacts with glycerol-3-phosphate O-acyltransferase resulting in the release of 1-acyl-sn-glycerol 3-phosphate (lysophosphatidic acid or LysoPA). The resulting compound reacts with an acyl-CoA via lysophosphatidate acyltransferase, resulting in the release of a phosphatidic acid (PA or 1,2-diacyl-sn-glycerol 3-phosphate). Phosphatidic acid is transported to the mitochondrial outer membrane. Once in, it gets transported into the mitochondrial inner membrane. The phosphatidic acid reacts with cytidine triphosphate through a phosphatidate cytidyltransferase resulting in the release of a CDP-diacylglycerol (CDP-DG). The resulting compound reacts with a glycerol 3-phosphate through a CDP-diacylglycerol-glycerol-3-phosphate 3-phosphatidyltransferase resulting in the release of cytidine monophosphate and phosphatidylglycerophosphate (PGP). PGP reacts with phosphatidylglycerophosphatase GEP4 resulting in the release of phosphatidylglycerol (PG). PG reacts with a CDP-DG through a cardiolipin synthase resulting in the release of CL and cytidine monophosphate. Cardiolipin remodelling begins with the removal of an acyl chain to form 1-monolysocardiolipin (1-MLCL) via the lipase Cld1p. This is followed by the enzyme Taz1p transferring an acyl chain from a phospholipid (e.g. phosphatidylcholine) to reform cardiolipin.

## Reactions and transport
1. Hydrogen Ion + Glycerone phosphate + NADPH => NADP + Glycerol 3-phosphate
2. (2E)-Hexadecenoyl-CoA + Glycerol 3-phosphate => Coenzyme A + 1-palmitoylglycerol 3-phosphate; enzyme: Glycerol-3-phosphate O-acyltransferase (GPT2, SCT1)
3. Palmityl-CoA + 1-palmitoylglycerol 3-phosphate => Coenzyme A + PA(12:0/14:0); enzyme: oleoyl-CoA: lysophosphatidate acyltransferase (LOA1, ALE1, TGL4, SLC1, TGL5)
4. Transport: PA(12:0/14:0) [Mitochondrial Outer Membrane] => PA(12:0/14:0) [Inner Membrane]; transporter: Ups1/Mdm35p heterodimer (UPS1, MDM35)
5. Transport: PA(12:0/14:0) [Endoplasmic Reticulum] => PA(12:0/14:0) [Mitochondrial Outer Membrane]; transporter: ERMES COMPLEX (MMM1, MDM12, MDM10, MDM34)
6. Cytidine triphosphate + Hydrogen Ion + PA(12:0/14:0) => CDP-DG(12:0/14:0) + Pyrophosphate; enzyme: Phosphatidate cytidylyltransferase (CDS1, TAM41); EC 2.7.7.41
7. CDP-DG(12:0/14:0) + Glycerol 3-phosphate => Cytidine monophosphate + PGP(16:0/16:0) + Hydrogen Ion; enzyme: CDP-diacylglycerol--glycerol-3-phosphate 3-phosphatidyltransferase (PGS1); EC 2.7.8.5
8. Water + PGP(16:0/16:0) => PG(16:0/16:0) + Phosphate; enzyme: Phosphatidylglycerophosphatase GEP4, mitochondrial (GEP4); EC 3.1.3.27
9. CDP-DG(20:1(13Z)/24:0) + PG(16:0/16:0) => Cytidine monophosphate + Hydrogen Ion + CL(12:0/14:0/20:1(13Z)/24:0); enzyme: Cardiolipin synthase (CMP-forming) (CRD1); EC 2.7.8.41
10. CL(12:0/14:0/20:1(13Z)/24:0) => CL(12:0/14:0/20:1(13Z)/24:0) (the change is not specified)
11. CL(12:0/14:0/20:1(13Z)/24:0) => 1-MLCL(0:0/12:0/14:0/20:1(13Z)); enzyme: lipase Cldp1 (CENPK1137D_3078)
12. 1-MLCL(0:0/12:0/14:0/20:1(13Z)) => 2-MLCL(16:0/16:0/16:0/0:0)
13. 2-MLCL(16:0/16:0/16:0/0:0) => 2-MLCL(16:0/16:0/16:0/0:0) (the change is not specified)
14. 2-MLCL(16:0/16:0/16:0/0:0) => CL(12:0/14:0/20:1(13Z)/24:0); enzyme: transacylase Taz1p (CENPK1137D_1833)

## Proteins
Glycerol-3-phosphate O-acyltransferase 2 (GPT2, P36148); Glycerol-3-phosphate O-acyltransferase 1 (SCT1, P32784); acyl-CoA:lyso-phospholipid acyltransferase (ALE1, Q08548); Probable 1-acyl-sn-glycerol-3-phosphate acyltransferase (SLC1, P33333); Lipase 4 (TGL4, P36165); Lysophosphatidic acid:oleoyl-CoA acyltransferase 1 (LOA1, Q06508); Lipase 5 (TGL5, Q12043); CDP-diacylglycerol--glycerol-3-phosphate 3-phosphatidyltransferase (PGS1, P25578); Phosphatidate cytidylyltransferase, mitochondrial (TAM41, P53230); Phosphatidylglycerophosphatase GEP4, mitochondrial (GEP4, P38812); Protein UPS1, mitochondrial (UPS1, Q05776); Mitochondrial distribution and morphology protein 34 (MDM34, P53083); Phosphatidate cytidylyltransferase (CDS1, P38221); Mitochondrial distribution and morphology protein 35 (MDM35, O60200); Maintenance of mitochondrial morphology protein 1 (MMM1, P41800); Mitochondrial distribution and morphology protein 10 (MDM10, P18409); Mitochondrial distribution and morphology protein 12 (MDM12, Q92328); Cardiolipin synthase (CMP-forming) (CRD1, Q07560); lipase Cldp1 (CENPK1137D_3078, N1P9W4); transacylase Taz1p (CENPK1137D_1833, N1NWI7)

## Metabolites
(2E)-Hexadecenoyl-CoA; 1-MLCL(0:0/12:0/14:0/20:1(13Z)); 1-palmitoylglycerol 3-phosphate; 2-MLCL(16:0/16:0/16:0/0:0); CDP-DG(12:0/14:0); CDP-DG(20:1(13Z)/24:0); CL(12:0/14:0/20:1(13Z)/24:0); Coenzyme A; Cytidine monophosphate; Cytidine triphosphate; Glycerol 3-phosphate; Glycerone phosphate; Hydrogen Ion; NADP; NADPH; PA(12:0/14:0); PG(16:0/16:0); PGP(16:0/16:0); Palmityl-CoA; Phosphate; Pyrophosphate; Water

## References
PMID 8196651, PMID 7961476, PMID 15210723, PMID 7476212, PMID 8789261, PMID 9169874, PMID 11544256, PMID 8196765, PMID 24374639, PMID 7608137, PMID 1332308, PMID 8972579, PMID 8203164